Transport in Hydrobacter penzbergensis
Subsystem of 1235997.0 (lanl/friendlyNets), a genome-scale metabolic model of Hydrobacter penzbergensis. It holds 85 reactions and 63 genes.
The model file names no subsystems; reactions are grouped by the subsystem or pathway that their identifiers have in BiGG, VMH, KEGG or MetaCyc, so a group may be only a fragment of its pathway.

- H+ [extracellular space] + Adenosine [extracellular space] <-> Adenosine [cytosol] + H+ [cytosol]. ADNt2r, encoded by SDX50678.1.
- Fumarate [extracellular space] + H+ [extracellular space] <-> Fumarate [cytosol] + H+ [cytosol]. Transport of dicarboxylates, extracellular (EC 2.A.56.-.-), encoded by SDW07825.1.
- Nitrite [extracellular space] + H+ [extracellular space] <-> Nitrite [cytosol] + H+ [cytosol]. nitrite transport in via proton symport, reversible, encoded by SDW63556.1.
- Nitrate [cytosol] + 2 H+ [cytosol] + Menaquinol 8 [cytosol] <-> H2O [cytosol] + 2 H+ [extracellular space] + Nitrite [cytosol] + Menaquinone 8 [cytosol]. Nitrate reductase (Menaquinol-8) (periplasm), encoded by SDW63597.1 or SDW63496.1.
- Cytochrome-C-red [cytosol] + 3 H+ [extracellular space] + Nitrate [cytosol] <-> Cytochrome-C-ox [cytosol] + H2O [cytosol] + Nitrite [cytosol]. Nitrate reductase cytochrome-c type (2 protons translocated), encoded by SDW63525.1 or SDW63597.1 or SDW63496.1.
- Succinate [extracellular space] + H+ [extracellular space] <-> Succinate [cytosol] + H+ [cytosol]. Transport of succinate, extracellular (EC 2.A.56.-.-), encoded by SDW07825.1.
- Pb [cytosol] + H2O [cytosol] + ATP [cytosol] -> Pb [extracellular space] + ADP [cytosol] + Phosphate [cytosol] + H+ [cytosol]. Lead (Pb+2) ABC transporter, encoded by SDW51247.1 or SDW51458.1 or SDX14380.1 or SDW92206.1 or SDW14268.1 or SDX17650.1.
- L-alanylglycine [extracellular space] + H2O [cytosol] + ATP [cytosol] -> L-alanylglycine [cytosol] + ADP [cytosol] + Phosphate [cytosol] + H+ [cytosol]. oligopeptide-transporting ATPase (EC 3.6.3.23, 3.A.1.5.-), encoded by SDW18528.1.
- Deoxyuridine [extracellular space] + H+ [extracellular space] <-> Deoxyuridine [cytosol] + H+ [cytosol]. deoxyuridine transport in via proton symport (periplasm), encoded by SDX50678.1.
- ala-L-Thr-L [extracellular space] + H2O [cytosol] + ATP [cytosol] -> ala-L-Thr-L [cytosol] + ADP [cytosol] + Phosphate [cytosol] + H+ [cytosol]. Dipeptide transport via ABC system (ala-thr) (EC 3.A.1.5.-), encoded by SDW18528.1.
- PPi [cytosol] + H+ [cytosol] -> PPi [extracellular space] + H+ [extracellular space]. phosphate ABC transporter permease protein, encoded by SDX10208.1.
- ala-L-glu-L [extracellular space] + H2O [cytosol] + ATP [cytosol] -> ala-L-glu-L [cytosol] + ADP [cytosol] + Phosphate [cytosol] + H+ [cytosol]. Dipeptide transport via ABC system (ala-glu) (EC 3.A.1.5.-), encoded by SDW18528.1.
- Cd2+ [cytosol] + H2O [cytosol] + ATP [cytosol] -> Cd2+ [extracellular space] + ADP [cytosol] + Phosphate [cytosol] + H+ [cytosol]. Cadmium-translocating P-type ATPase (EC 3.6.3.3, 3.6.3.46, 3.A.3.-.-), encoded by SDW51247.1 or SDW51458.1 or SDX14380.1 or SDW92206.1 or SDW14268.1 or SDX17650.1.
- Cbl [extracellular space] + H2O [cytosol] + ATP [cytosol] -> Cbl [cytosol] + ADP [cytosol] + Phosphate [cytosol] + H+ [cytosol]. Cob(1)alamin transport via ABC system (periplasm) (EC 3.6.3.33), encoded by SDW96428.1.
- Inosine [extracellular space] + H+ [extracellular space] <-> H+ [cytosol] + Inosine [cytosol]. INSt2r, encoded by SDX50678.1.
- Ubiquinone-8 [extracellular space] + H2O [cytosol] + D-Glucose [cytosol] -> GLCN [cytosol] + Ubiquinol-8 [extracellular space] + H+ [cytosol]. Glucose dehydrogenase (ubiquinone-8 as acceptor) (periplasm), encoded by SDX36481.1.
- GLCN [extracellular space] + H+ [extracellular space] <-> H+ [cytosol] + GLCN [cytosol]. D-gluconate transport via proton symport, reversible, encoded by SDW82016.1 or SDX03205.1.
- Cytidine [extracellular space] + H+ [extracellular space] <-> Cytidine [cytosol] + H+ [cytosol]. Transport of cytidine, extracellular, encoded by SDX50678.1.
- NADH [cytosol] + NADP [cytosol] + 2 H+ [extracellular space] <-> NAD [cytosol] + NADPH [cytosol] + 2 H+ [cytosol]. NAD(P) transhydrogenase (periplasm) (EC 1.6.1.1), encoded by SDW25619.1 or SDW25655.1 or SDW25689.1.
- Thymidine [extracellular space] + H+ [extracellular space] <-> Thymidine [cytosol] + H+ [cytosol]. Transport of thymidine, extracellular, encoded by SDX50678.1.
- Cys-Gly [extracellular space] + H2O [cytosol] + ATP [cytosol] -> Cys-Gly [cytosol] + ADP [cytosol] + Phosphate [cytosol] + H+ [cytosol]. oligopeptide-transporting ATPase (EC 3.6.3.23, 3.A.1.5.-), encoded by SDX32520.1 or SDW18528.1 or SDW76702.1 or SDX50822.1.
- NH3 [extracellular space] <-> NH3 [cytosol]. Ammonia transport via diffusion, encoded by SDW10169.1 or SDW10096.1.
- K+ [extracellular space] + H+ [extracellular space] <-> K+ [cytosol] + H+ [cytosol]. potassium irreversible transport via proton symporter (EC 2.A.37.-.-), encoded by SDW59514.1 or SDW35832.1.
- Nicotinamide ribonucleotide [extracellular space] <-> Nicotinamide ribonucleotide [cytosol]. NMN permease (periplasm), encoded by SDX35718.1.
- Gly-Met [extracellular space] + H2O [cytosol] + ATP [cytosol] -> Gly-Met [cytosol] + ADP [cytosol] + Phosphate [cytosol] + H+ [cytosol]. oligopeptide-transporting ATPase (EC 3.6.3.23, 3.A.1.5.-), encoded by SDW18528.1.
- Phosphate [extracellular space] + H2O [cytosol] + ATP [cytosol] -> ADP [cytosol] + 2 Phosphate [cytosol] + H+ [cytosol]. phosphate-transporting ATPase (EC 3.6.3.27, 3.A.1.7.-, 7.3.2.1), encoded by SDW17255.1 or SDW17591.1 or SDW01942.1.
- Ubiquinol-8 [cytosol] + 0.5 O2 [cytosol] + 2.5 H+ [cytosol] -> Ubiquinone-8 [cytosol] + H2O [cytosol] + 2.5 H+ [extracellular space]. cytochrome oxidase bo3 (ubiquinol-8: 2.5 protons), encoded by SDX06168.1.
- Deoxyadenosine [extracellular space] + H+ [extracellular space] <-> Deoxyadenosine [cytosol] + H+ [cytosol]. Transport of deoxyadenosine, extracellular, encoded by SDX50678.1.
- Uridine [extracellular space] + H+ [extracellular space] <-> H+ [cytosol] + Uridine [cytosol]. Uridine permease, encoded by SDX50678.1.
- ala-L-asp-L [extracellular space] + H2O [cytosol] + ATP [cytosol] -> ala-L-asp-L [cytosol] + ADP [cytosol] + Phosphate [cytosol] + H+ [cytosol]. oligopeptide-transporting ATPase (EC 3.6.3.23, 3.A.1.5.-), encoded by SDW18528.1.
- Deoxycytidine [extracellular space] + H+ [extracellular space] <-> H+ [cytosol] + Deoxycytidine [cytosol]. Transport of deoxycytidine, extracellular, encoded by SDX50678.1.
- Gly-Phe [extracellular space] + H2O [cytosol] + ATP [cytosol] -> ADP [cytosol] + Phosphate [cytosol] + H+ [cytosol] + Gly-Phe [cytosol]. Gly-Phe ABC transporters (EC 3.A.1.5.-), encoded by SDW18528.1.
- Gly-Cys [extracellular space] + H2O [cytosol] + ATP [cytosol] -> ADP [cytosol] + Phosphate [cytosol] + H+ [cytosol] + Gly-Cys [cytosol]. Gly-Cys ABC transporters (EC 3.A.1.5.-), encoded by SDW18528.1.
- Deoxyguanosine [extracellular space] + H+ [extracellular space] <-> H+ [cytosol] + Deoxyguanosine [cytosol]. deoxyguanosine transport in via proton symport (periplasm), encoded by SDX50678.1.
- Glucuronate [extracellular space] + H+ [extracellular space] <-> H+ [cytosol] + Glucuronate [cytosol]. D-glucuronate transport via proton symport, reversible (EC 2.A.1.14.-), encoded by SDW38055.1.
- NADH [cytosol] + 4.5 H+ [cytosol] + Ubiquinone-8 [cytosol] <-> NAD [cytosol] + 3.5 H+ [extracellular space] + Ubiquinol-8 [cytosol]. NADH dehydrogenase (ubiquinone-8 & 3.5 protons) (EC 1.6.5.3), encoded by SDX13162.1 and SDX13521.1 and SDX13094.1 and SDX13355.1 and SDX13195.1 and SDX13296.1 and SDX13129.1 and SDX13426.1 and SDX13459.1 and SDX13555.1 and SDX13396.1 and SDX13226.1 and SDX13490.1 and SDX13327.1.
- Gly-Gln [extracellular space] + H2O [cytosol] + ATP [cytosol] -> ADP [cytosol] + Phosphate [cytosol] + H+ [cytosol] + Gly-Gln [cytosol]. oligopeptide-transporting ATPase (EC 3.6.3.23, 3.A.1.5.-), encoded by SDW18528.1.
- Deoxyinosine [extracellular space] + H+ [extracellular space] <-> Deoxyinosine [cytosol] + H+ [cytosol]. deoxyinosine transport in via proton symport (periplasm), encoded by SDX50678.1.
- D-Galacturonate [extracellular space] + H+ [extracellular space] <-> H+ [cytosol] + D-Galacturonate [cytosol]. D-galacturonate transport via proton symport, reversible (EC 2.A.1.14.-), encoded by SDW38055.1.
- Heme [extracellular space] + H2O [cytosol] + ATP [cytosol] -> ADP [cytosol] + Phosphate [cytosol] + Heme [cytosol] + H+ [cytosol]. Heme transport via ABC system, encoded by SDW18324.1 or SDW18144.1.
- H2O [cytosol] + ATP [cytosol] + K+ [extracellular space] -> ADP [cytosol] + Phosphate [cytosol] + H+ [cytosol] + K+ [cytosol]. K(+)-importing ATPase (EC 3.6.3.10, 3.6.3.12, 7.2.2.d), encoded by SDW59632.1 or SDW59691.1 or SDW59660.1.
- Fe2+ [cytosol] <-> Fe2+ [extracellular space]. iron (II) transport via diffusion (extracellular to periplasm), encoded by SDW70139.1.
- L-Lactate [extracellular space] + H+ [extracellular space] <-> H+ [cytosol] + L-Lactate [cytosol]. L-lactate reversible transport via proton symport, encoded by SDW68783.1.
- Phosphate [cytosol] + H+ [cytosol] -> Phosphate [extracellular space] + H+ [extracellular space]. Inorganic phosphate transporter (EC 2.A.20.-.-), encoded by SDX10208.1.
- Gly-Tyr [extracellular space] + H2O [cytosol] + ATP [cytosol] -> ADP [cytosol] + Phosphate [cytosol] + H+ [cytosol] + Gly-Tyr [cytosol]. Gly-Try ABC transporters (EC 3.A.1.5.-), encoded by SDW18528.1.
- Na+ [extracellular space] + H+ [cytosol] <-> Na+ [cytosol] + H+ [extracellular space]. Proton sodium antiport, encoded by SDX21253.1.
- Phosphonate [extracellular space] + H2O [cytosol] + ATP [cytosol] -> Phosphonate [cytosol] + ADP [cytosol] + Phosphate [cytosol] + H+ [cytosol]. phosphonate-transporting ATPase (EC 3.6.3.28, 7.3.2.2), encoded by SDX63453.1.
- Mn2+ [extracellular space] + H+ [extracellular space] -> Mn2+ [cytosol] + H+ [cytosol]. manganese transport in via proton symport (EC 2.A.55.-.-), encoded by SDX39654.1.
- Co2+ [cytosol] <-> Co2+ [extracellular space]. cobalt (Co+2) transport via diffusion (extracellular to periplasm), encoded by SDW08726.1.
- Guanosine [extracellular space] + H+ [extracellular space] <-> H+ [cytosol] + Guanosine [cytosol]. Guanosine ion-coupled transport, encoded by SDX50678.1.
- Cl- [cytosol] <-> Cl- [extracellular space]. chloride (Cl-1) transport via diffusion (extracellular to periplasm), encoded by SDW02916.1 or SDW02916.1.
- Hg2+ [cytosol] + H2O [cytosol] + ATP [cytosol] -> Hg2+ [extracellular space] + ADP [cytosol] + Phosphate [cytosol] + H+ [cytosol]. Mercury (Hg+2) ABC transporter (periplasm), encoded by SDW51247.1 or SDW51458.1 or SDX14380.1 or SDW92206.1 or SDW14268.1 or SDX17650.1.
- Ala-Leu [extracellular space] + H2O [cytosol] + ATP [cytosol] -> ADP [cytosol] + Phosphate [cytosol] + H+ [cytosol] + Ala-Leu [cytosol]. oligopeptide-transporting ATPase (EC 3.6.3.23, 3.A.1.5.-), encoded by SDW18528.1.
- D-Malate [extracellular space] + H+ [extracellular space] <-> D-Malate [cytosol] + H+ [cytosol]. D-malate transport in via proton symport, encoded by SDW07825.1.
- gly-asp-L [extracellular space] + H2O [cytosol] + ATP [cytosol] -> ADP [cytosol] + Phosphate [cytosol] + H+ [cytosol] + gly-asp-L [cytosol]. oligopeptide-transporting ATPase (EC 3.6.3.23), encoded by SDW18528.1.
- Nitrate [extracellular space] + H+ [extracellular space] <-> H+ [cytosol] + Nitrate [cytosol]. nitrate transport in via proton symport, encoded by SDW63556.1.
- 2 H+ [cytosol] + Nitrate [cytosol] + Ubiquinol-8 [cytosol] -> H2O [cytosol] + 2 H+ [extracellular space] + Nitrite [cytosol] + Ubiquinone-8 [cytosol]. Nitrate reductase (Ubiquinol-8) (periplasm) (EC 1.7.99.4), encoded by SDW63597.1.
- H+ [extracellular space] + Nitrate [cytosol] + Menaquinol 8 [cytosol] -> H2O [cytosol] + Nitrite [cytosol] + Menaquinone 8 [cytosol]. Nitrate reductase (Menaquinol-8), no gene assigned.
- 0.5 O2 [cytosol] + 2 H+ [cytosol] + Menaquinol 8 [cytosol] -> H2O [cytosol] + 2 H+ [extracellular space] + Menaquinone 8 [cytosol]. cytochrome oxidase bd (menaquinol-8: 2 protons) (periplasm), encoded by SDX06168.1.
- gly-pro-L [extracellular space] + H2O [cytosol] + ATP [cytosol] -> ADP [cytosol] + Phosphate [cytosol] + H+ [cytosol] + gly-pro-L [cytosol]. Dipeptide transport via ABC system (gly-pro-L) (EC 3.A.1.5.-), encoded by SDW18528.1.
- L-Fucose [extracellular space] + H+ [extracellular space] <-> L-Fucose [cytosol] + H+ [cytosol]. L-fucose transport via proton symport, encoded by SDW80959.1.
- Gly-Leu [extracellular space] + H2O [cytosol] + ATP [cytosol] -> ADP [cytosol] + Phosphate [cytosol] + H+ [cytosol] + Gly-Leu [cytosol]. Gly-Leu ABC transporters (EC 3.A.1.5.-), encoded by SDW18528.1.
- gly-glu-L [extracellular space] + H2O [cytosol] + ATP [cytosol] -> ADP [cytosol] + Phosphate [cytosol] + H+ [cytosol] + gly-glu-L [cytosol]. Dipeptide transport via ABC system (gly-glu), encoded by SDW18528.1.
- Ala-Gln [extracellular space] + H2O [cytosol] + ATP [cytosol] -> ADP [cytosol] + Phosphate [cytosol] + H+ [cytosol] + Ala-Gln [cytosol]. oligopeptide-transporting ATPase (EC 3.6.3.23, 3.A.1.5.-), encoded by SDW18528.1.
- met-L-ala-L [extracellular space] + H2O [cytosol] + ATP [cytosol] -> ADP [cytosol] + Phosphate [cytosol] + H+ [cytosol] + met-L-ala-L [cytosol]. Dipeptide transport via ABC system (met-ala) (EC 3.A.1.5.-), encoded by SDW18528.1.
- gly-asn-L [extracellular space] + H2O [cytosol] + ATP [cytosol] -> gly-asn-L [cytosol] + ADP [cytosol] + Phosphate [cytosol] + H+ [cytosol]. Dipeptide transport via ABC system (gly-asn) (EC 3.A.1.5.-), encoded by SDW18528.1.
- K+ [extracellular space] <-> K+ [cytosol]. Potassium uptake (EC 1.A.1.-.-), encoded by SDX30528.1.
- Ala-His [extracellular space] + H2O [cytosol] + ATP [cytosol] -> ADP [cytosol] + Phosphate [cytosol] + H+ [cytosol] + Ala-His [cytosol]. oligopeptide-transporting ATPase (EC 3.6.3.23, 3.A.1.5.-), encoded by SDW18528.1.
- L-Rhamnose [extracellular space] + H+ [extracellular space] <-> H+ [cytosol] + L-Rhamnose [cytosol]. L-rhamnose transport via proton symport, encoded by SDX22311.1.
- Adenine [extracellular space] + H+ [extracellular space] <-> H+ [cytosol] + Adenine [cytosol]. adenine transport in via proton symport, encoded by SDX50678.1.
- Ala-Ala [extracellular space] + H2O [cytosol] + ATP [cytosol] -> ADP [cytosol] + Phosphate [cytosol] + H+ [cytosol] + Ala-Ala [cytosol]. D-alanyl-D-alanine (DalaDala) transport via ABC system (periplasm) (EC 3.6.3.23), encoded by SDX32520.1 or SDW76702.1 or SDX50822.1.
- H2O [cytosol] -> H2O [extracellular space]. H2Ot5, no gene assigned.
- fe3 [extracellular space] + H2O [cytosol] + ATP [cytosol] -> fe3 [cytosol] + ADP [cytosol] + Phosphate [cytosol] + H+ [cytosol]. ATP phosphohydrolase (ferric-ion-transporting) (EC 3.6.3.30, 7.2.2.e), no gene assigned.
- O2 [extracellular space] <-> O2 [cytosol]. O2 transport via diffusion, no gene assigned.
- CO2 [extracellular space] <-> CO2 [cytosol]. CO2 transporter via diffusion, no gene assigned.
- Ca2+ [extracellular space] + H+ [cytosol] -> Ca2+ [cytosol] + H+ [extracellular space]. calcium transport in/out via proton antiporter (EC 2.A.19.-.-), no gene assigned.
- H+ [extracellular space] + Thiamine phosphate [extracellular space] -> H+ [cytosol] + Thiamine phosphate [cytosol]. Trimetaphosphate transport in via proton symport, no gene assigned.
- Zn2+ [extracellular space] + H+ [cytosol] + K+ [cytosol] -> Zn2+ [cytosol] + H+ [extracellular space] + K+ [extracellular space]. ZN2t4, no gene assigned.
- 1,2-Diacyl-sn-glycerol dioctadecanoyl [extracellular space] -> 1,2-Diacyl-sn-glycerol dioctadecanoyl [cytosol]. 1,2 diacylglycerol transport via flipping (periplasm to cytoplasm, n-C18:0), no gene assigned.
- H+ [cytosol] + fe3 [extracellular space] -> H+ [extracellular space] + fe3 [cytosol]. TRANS-RXNBWI-115525, no gene assigned.
- Cu2+ [extracellular space] + H2O [cytosol] + ATP [cytosol] -> Cu2+ [cytosol] + ADP [cytosol] + Phosphate [cytosol] + H+ [cytosol]. Copper transport via ABC system, encoded by SDW51247.1 or SDW51458.1 or SDX14380.1 or SDW92206.1 or SDW14268.1 or SDX17650.1.
- H2O [cytosol] + ATP [cytosol] + Cu2+ [cytosol] -> ADP [cytosol] + Phosphate [cytosol] + Cu2+ [extracellular space] + H+ [cytosol]. Copper-transporting ATPase (EC 3.6.3.-, 3.6.3.4, 3.A.3.-.-), encoded by SDW51247.1 or SDW51458.1 or SDX14380.1 or SDW92206.1 or SDW14268.1 or SDX17650.1.
- Mg [cytosol] <-> Mg [extracellular space]. magnesium transport in/out via permease (no H+) (EC 1.A.35.-.-), encoded by SDW08726.1.
- H2O [cytosol] + ATP [cytosol] + Mg [extracellular space] -> ADP [cytosol] + Phosphate [cytosol] + H+ [cytosol] + Mg [cytosol]. Mg2+-importing ATPase (EC 3.6.3.2, 7.2.2.m), no gene assigned.
- 2 H+ [cytosol] + Mg [extracellular space] -> 2 H+ [extracellular space] + Mg [cytosol]. magnesium (Mg+2) transport in/out via proton antiport (periplasm), no gene assigned.